One subsystem of AGORA2 Clostridium botulinum BKT015925, a genome-scale metabolic model of Clostridium botulinum BKT015925, version 2.01: 4 reactions and 7 genes.

- NAD+ + All-trans-Retinol <=> H+ + NADH + All-trans-Retinal in the cytosol. Retinol Dehydrogenase (All-Trans) (EC 1.1.1.1, 1.1.1.105), encoded by WP_019278609.1 or WP_013726137.1 or WP_019278548.1 or WP_013725933.1.
- All-trans-Retinol <=> 11-cis-retinol in the cytosol. Retinol Isomerase (11-Cis) (EC 5.2.1.7), encoded by WP_013724787.1.
- Palmitoyl-CoA (n-C16:0CoA) + 11-cis-retinol <=> 11-Cis-Retinyl-Palmitate + CoA in the cytosol. Long-Chain-Alcohol O-Fatty-Acyltransferase (EC 2.3.1.75, 2.3.1.76, 2.3.1.135), encoded by WP_013725681.1 or CBC4_RS07390.
- Acyl coenzyme A + All-trans-Retinol <=> Retinyl Ester + CoA + H+ in the cytosol. Acyl-CoA:retinol O-acyltransferase, encoded by CBC4_RS07390 or WP_013725681.1.

Subsystem: Vitamin A metabolism